Tryptophan metabolism in Bacteroides sp D20
Subsystem of AGORA2 Bacteroides sp D20, a genome-scale metabolic model of Bacteroides sp D20, version 2.01. It holds 10 reactions and 14 genes.

1. anthranilate synthase, EC 4.1.3.27
   chorismate + L-glutamine => anthranilate + L-glutamate + H+ + Pyruvate  (cytosol)
   Genes: 585543.3.3070_2.peg or 585543.3.3071_1.peg

2. anthranilate phosphoribosyltransferase, EC 2.4.2.18
   anthranilate + 5-Phospho-alpha-D-ribose 1-diphosphate => Diphosphate + N-(5-Phospho-D-ribosyl)anthranilate  (cytosol)
   Genes: 585543.3.3069_5.peg

3. phosphoribosylanthranilate isomerase, EC 5.3.1.24
   N-(5-Phospho-D-ribosyl)anthranilate <=> 1-(2-Carboxyphenylamino)-1-deoxy-D-ribulose 5-phosphate  (cytosol)
   Genes: 585543.3.3067_6.peg

4. indole-3-glycerol-phosphate synthase, EC 4.1.1.48
   1-(2-Carboxyphenylamino)-1-deoxy-D-ribulose 5-phosphate + H+ => C-(3-Indolyl)-glycerol 3-phosphate + CO2 + H2O  (cytosol)
   Genes: 585543.3.3068_9.peg

5. tryptophan synthase (indoleglycerol phosphate), EC 4.2.1.20
   C-(3-Indolyl)-glycerol 3-phosphate + L-serine => Glyceraldehyde 3-phosphate + H2O + L-tryptophan  (cytosol)
   Genes: 585543.3.3066_10.peg or 585543.3.3072_11.peg

6. Tryptophanase (L-tryptophan) irreversible
   H2O + L-tryptophan => Indole + Ammonium + Pyruvate  (cytosol)
   Genes: 585543.3.peg.907

7. tryptophan synthase (indole), EC 4.2.1.122, 4.2.1.20
   Indole + L-serine => H2O + L-tryptophan  (cytosol)
   Genes: 585543.3.peg.3066 and 585543.3.peg.3072

8. tryptophan transaminase, EC 2.6.1.27
   2-Oxoglutarate + L-tryptophan <=> L-glutamate + Indolepyruvate  (cytosol)
   Genes: 585543.3.peg.1853 or 585543.3.peg.2713

9. tryptophan synthase (indoleglycerol phosphate), EC 4.1.2.8, 4.2.1.20
   C-(3-Indolyl)-glycerol 3-phosphate => Glyceraldehyde 3-phosphate + Indole  (cytosol)
   Genes: 585543.3.peg.3066 and 585543.3.peg.3072

10. anthranilate synthase 2, EC 4.1.3.27
   chorismate + Ammonium => anthranilate + H2O + H+ + Pyruvate  (cytosol)
   Genes: 585543.3.peg.3070 and 585543.3.peg.3071